A KEGG organism pathway
Organism: Phaseolus vulgaris (common bean) (Eukaryotes > Plants > Eudicots > Pea family) (part 1 of 14)
Genes are placed on KEGG's reference pathway by orthology. The organism may not use every step.

Reaction sequence 1:
1) Acetyl-[acyl-carrier protein] + Malonyl-[acyl-carrier protein] <=> Acetoacetyl-[acp]. Acetyl-[acyl-carrier protein] + Malonyl-[acyl-carrier protein] <=> Acetoacetyl-[acp] + CO2 + Acyl-carrier protein (R04355, EC 2.3.1.179). Catalysed by 3-oxoacyl-[acyl-carrier-protein] synthase II: FAB1 (137807149), KASI (137811728), 137812748, 137828959.
2) Acetoacetyl-[acp] <=> (3R)-3-Hydroxybutanoyl-[acyl-carrier protein]. (3R)-3-Hydroxybutanoyl-[acyl-carrier protein] + NADP+ <=> Acetoacetyl-[acp] + NADPH + H+ (R04533, EC 1.1.1.100). Catalysed by 3-oxoacyl-[acyl-carrier protein] reductase: 137813847, 137815227.
3) (3R)-3-Hydroxybutanoyl-[acyl-carrier protein] <=> But-2-enoyl-[acyl-carrier protein]. (3R)-3-Hydroxybutanoyl-[acyl-carrier protein] <=> But-2-enoyl-[acyl-carrier protein] + H2O (R04428, EC 4.2.1.59). Catalysed by 3-hydroxyacyl-[acyl-carrier-protein] dehydratase: 137811843, 137832807.
4) But-2-enoyl-[acyl-carrier protein] <=> Butyryl-[acp]. Butyryl-[acp] + NAD+ <=> But-2-enoyl-[acyl-carrier protein] + NADH + H+ (R04429, EC 1.3.1.9). Catalysed by enoyl-[acyl-carrier protein] reductase I: 137818190, 137826002. Alternatively: Butyryl-[acp] + NADP+ <=> But-2-enoyl-[acyl-carrier protein] + NADPH + H+ (R04430, EC 1.3.1.10, 1.3.1.-). Catalysed by enoyl-[acyl-carrier protein] reductase I: 137818190, 137826002; mitochondrial enoyl-[acyl-carrier protein] reductase / trans-2-enoyl-CoA reductase: 137817321.
5) Butyryl-[acp] + Malonyl-[acyl-carrier protein] <=> 3-Oxohexanoyl-[acp]. Butyryl-[acp] + Malonyl-[acyl-carrier protein] <=> 3-Oxohexanoyl-[acp] + CO2 + Acyl-carrier protein (R04952, EC 2.3.1.179). Catalysed by 3-oxoacyl-[acyl-carrier-protein] synthase II: FAB1, KASI, 137812748, 137828959.
6) 3-Oxohexanoyl-[acp] <=> (3R)-3-Hydroxyhexanoyl-[acyl-carrier protein]. (3R)-3-Hydroxyhexanoyl-[acyl-carrier protein] + NADP+ <=> 3-Oxohexanoyl-[acp] + NADPH + H+ (R04953, EC 1.1.1.100). Catalysed by 3-oxoacyl-[acyl-carrier protein] reductase: 137813847, 137815227.
7) (3R)-3-Hydroxyhexanoyl-[acyl-carrier protein] <=> trans-Hex-2-enoyl-[acp]. (3R)-3-Hydroxyhexanoyl-[acyl-carrier protein] <=> trans-Hex-2-enoyl-[acp] + H2O (R04954, EC 4.2.1.59). Catalysed by 3-hydroxyacyl-[acyl-carrier-protein] dehydratase: 137811843, 137832807.
8) trans-Hex-2-enoyl-[acp] <=> Hexanoyl-[acp]. Hexanoyl-[acp] + NAD+ <=> trans-Hex-2-enoyl-[acp] + NADH + H+ (R04955, EC 1.3.1.9). Catalysed by enoyl-[acyl-carrier protein] reductase I: 137818190, 137826002. Alternatively: Hexanoyl-[acp] + NADP+ <=> trans-Hex-2-enoyl-[acp] + NADPH + H+ (R04956, EC 1.3.1.10, 1.3.1.-). Catalysed by enoyl-[acyl-carrier protein] reductase I: 137818190, 137826002; mitochondrial enoyl-[acyl-carrier protein] reductase / trans-2-enoyl-CoA reductase: 137817321.
9) Hexanoyl-[acp] + Malonyl-[acyl-carrier protein] <=> 3-Oxooctanoyl-[acp]. Hexanoyl-[acp] + Malonyl-[acyl-carrier protein] <=> 3-Oxooctanoyl-[acp] + CO2 + Acyl-carrier protein (R04957, EC 2.3.1.179). Catalysed by 3-oxoacyl-[acyl-carrier-protein] synthase II: FAB1, KASI, 137812748, 137828959.
10) 3-Oxooctanoyl-[acp] <=> (3R)-3-Hydroxyoctanoyl-[acyl-carrier protein]. (3R)-3-Hydroxyoctanoyl-[acyl-carrier protein] + NADP+ <=> 3-Oxooctanoyl-[acp] + NADPH + H+ (R04536, EC 1.1.1.100). Catalysed by 3-oxoacyl-[acyl-carrier protein] reductase: 137813847, 137815227.
11) (3R)-3-Hydroxyoctanoyl-[acyl-carrier protein] <=> trans-Oct-2-enoyl-[acp]. (3R)-3-Hydroxyoctanoyl-[acyl-carrier protein] <=> trans-Oct-2-enoyl-[acp] + H2O (R04537, EC 4.2.1.59). Catalysed by 3-hydroxyacyl-[acyl-carrier-protein] dehydratase: 137811843, 137832807.
12) trans-Oct-2-enoyl-[acp] <=> Octanoyl-[acp]. Octanoyl-[acp] + NAD+ <=> trans-Oct-2-enoyl-[acp] + NADH + H+ (R04958, EC 1.3.1.9). Catalysed by enoyl-[acyl-carrier protein] reductase I: 137818190, 137826002. Alternatively: Octanoyl-[acp] + NADP+ <=> trans-Oct-2-enoyl-[acp] + NADPH + H+ (R04959, EC 1.3.1.10, 1.3.1.-). Catalysed by enoyl-[acyl-carrier protein] reductase I: 137818190, 137826002; mitochondrial enoyl-[acyl-carrier protein] reductase / trans-2-enoyl-CoA reductase: 137817321.
13) Octanoyl-[acp] + Malonyl-[acyl-carrier protein] <=> 3-Oxodecanoyl-[acp]. Octanoyl-[acp] + Malonyl-[acyl-carrier protein] <=> 3-Oxodecanoyl-[acp] + CO2 + Acyl-carrier protein (R04960, EC 2.3.1.179). Catalysed by 3-oxoacyl-[acyl-carrier-protein] synthase II: FAB1, KASI, 137812748, 137828959.
14) 3-Oxodecanoyl-[acp] <=> (3R)-3-Hydroxydecanoyl-[acyl-carrier protein]. (3R)-3-Hydroxydecanoyl-[acyl-carrier protein] + NADP+ <=> 3-Oxodecanoyl-[acp] + NADPH (R04534, EC 1.1.1.100). Catalysed by 3-oxoacyl-[acyl-carrier protein] reductase: 137813847, 137815227.
15) (3R)-3-Hydroxydecanoyl-[acyl-carrier protein] <=> trans-Dec-2-enoyl-[acp]. (3R)-3-Hydroxydecanoyl-[acyl-carrier protein] <=> trans-Dec-2-enoyl-[acp] + H2O (R04535, EC 4.2.1.59). Catalysed by 3-hydroxyacyl-[acyl-carrier-protein] dehydratase: 137811843, 137832807.
16) trans-Dec-2-enoyl-[acp] <=> Decanoyl-[acp]. Decanoyl-[acp] + NAD+ <=> trans-Dec-2-enoyl-[acp] + NADH + H+ (R04961, EC 1.3.1.9). Catalysed by enoyl-[acyl-carrier protein] reductase I: 137818190, 137826002. Alternatively: Decanoyl-[acp] + NADP+ <=> trans-Dec-2-enoyl-[acp] + NADPH + H+ (R04962, EC 1.3.1.10, 1.3.1.-). Catalysed by enoyl-[acyl-carrier protein] reductase I: 137818190, 137826002; mitochondrial enoyl-[acyl-carrier protein] reductase / trans-2-enoyl-CoA reductase: 137817321.
17) Decanoyl-[acp] + Malonyl-[acyl-carrier protein] <=> 3-Oxododecanoyl-[acp]. Decanoyl-[acp] + Malonyl-[acyl-carrier protein] <=> 3-Oxododecanoyl-[acp] + CO2 + Acyl-carrier protein (R04963, EC 2.3.1.179). Catalysed by 3-oxoacyl-[acyl-carrier-protein] synthase II: FAB1, KASI, 137812748, 137828959.
18) 3-Oxododecanoyl-[acp] <=> (3R)-3-Hydroxydodecanoyl-[acyl-carrier protein]. (3R)-3-Hydroxydodecanoyl-[acyl-carrier protein] + NADP+ <=> 3-Oxododecanoyl-[acp] + NADPH + H+ (R04964, EC 1.1.1.100). Catalysed by 3-oxoacyl-[acyl-carrier protein] reductase: 137813847, 137815227.
19) (3R)-3-Hydroxydodecanoyl-[acyl-carrier protein] <=> trans-Dodec-2-enoyl-[acp]. (3R)-3-Hydroxydodecanoyl-[acyl-carrier protein] <=> trans-Dodec-2-enoyl-[acp] + H2O (R04965, EC 4.2.1.59). Catalysed by 3-hydroxyacyl-[acyl-carrier-protein] dehydratase: 137811843, 137832807.
20) trans-Dodec-2-enoyl-[acp] <=> Dodecanoyl-[acyl-carrier protein]. Dodecanoyl-[acyl-carrier protein] + NAD+ <=> trans-Dodec-2-enoyl-[acp] + NADH + H+ (R04724, EC 1.3.1.9). Catalysed by enoyl-[acyl-carrier protein] reductase I: 137818190, 137826002. Alternatively: Dodecanoyl-[acyl-carrier protein] + NADP+ <=> trans-Dodec-2-enoyl-[acp] + NADPH + H+ (R04725, EC 1.3.1.10, 1.3.1.-). Catalysed by enoyl-[acyl-carrier protein] reductase I: 137818190, 137826002; mitochondrial enoyl-[acyl-carrier protein] reductase / trans-2-enoyl-CoA reductase: 137817321.
21) Dodecanoyl-[acyl-carrier protein] + Malonyl-[acyl-carrier protein] <=> 3-Oxotetradecanoyl-[acp]. Dodecanoyl-[acyl-carrier protein] + Malonyl-[acyl-carrier protein] <=> 3-Oxotetradecanoyl-[acp] + CO2 + Acyl-carrier protein (R04726, EC 2.3.1.179). Catalysed by 3-oxoacyl-[acyl-carrier-protein] synthase II: FAB1, KASI, 137812748, 137828959.
22) 3-Oxotetradecanoyl-[acp] <=> (3R)-3-Hydroxytetradecanoyl-[acyl-carrier protein]. (3R)-3-Hydroxytetradecanoyl-[acyl-carrier protein] + NADP+ <=> 3-Oxotetradecanoyl-[acp] + NADPH + H+ (R04566, EC 1.1.1.100). Catalysed by 3-oxoacyl-[acyl-carrier protein] reductase: 137813847, 137815227.
23) (3R)-3-Hydroxytetradecanoyl-[acyl-carrier protein] <=> trans-Tetradec-2-enoyl-[acp]. (3R)-3-Hydroxytetradecanoyl-[acyl-carrier protein] <=> trans-Tetradec-2-enoyl-[acp] + H2O (R04568, EC 4.2.1.59). Catalysed by 3-hydroxyacyl-[acyl-carrier-protein] dehydratase: 137811843, 137832807.
24) trans-Tetradec-2-enoyl-[acp] <=> Tetradecanoyl-[acp]. Tetradecanoyl-[acp] + NAD+ <=> trans-Tetradec-2-enoyl-[acp] + NADH + H+ (R04966, EC 1.3.1.9). Catalysed by enoyl-[acyl-carrier protein] reductase I: 137818190, 137826002. Alternatively: Tetradecanoyl-[acp] + NADP+ <=> trans-Tetradec-2-enoyl-[acp] + NADPH + H+ (R04967, EC 1.3.1.10, 1.3.1.-). Catalysed by enoyl-[acyl-carrier protein] reductase I: 137818190, 137826002; mitochondrial enoyl-[acyl-carrier protein] reductase / trans-2-enoyl-CoA reductase: 137817321.
25) Tetradecanoyl-[acp] + Malonyl-[acyl-carrier protein] <=> 3-Oxohexadecanoyl-[acp]. Tetradecanoyl-[acp] + Malonyl-[acyl-carrier protein] <=> 3-Oxohexadecanoyl-[acp] + CO2 + Acyl-carrier protein (R04968, EC 2.3.1.179). Catalysed by 3-oxoacyl-[acyl-carrier-protein] synthase II: FAB1, KASI, 137812748, 137828959.
26) 3-Oxohexadecanoyl-[acp] <=> (3R)-3-Hydroxypalmitoyl-[acyl-carrier protein]. (3R)-3-Hydroxypalmitoyl-[acyl-carrier protein] + NADP+ <=> 3-Oxohexadecanoyl-[acp] + NADPH + H+ (R04543, EC 1.1.1.100). Catalysed by 3-oxoacyl-[acyl-carrier protein] reductase: 137813847, 137815227.
27) (3R)-3-Hydroxypalmitoyl-[acyl-carrier protein] <=> trans-Hexadec-2-enoyl-[acp]. (3R)-3-Hydroxypalmitoyl-[acyl-carrier protein] <=> trans-Hexadec-2-enoyl-[acp] + H2O (R04544, EC 4.2.1.59). Catalysed by 3-hydroxyacyl-[acyl-carrier-protein] dehydratase: 137811843, 137832807.
28) trans-Hexadec-2-enoyl-[acp] <=> Hexadecanoyl-[acp]. Hexadecanoyl-[acp] + NAD+ <=> trans-Hexadec-2-enoyl-[acp] + NADH + H+ (R04969, EC 1.3.1.9). Catalysed by enoyl-[acyl-carrier protein] reductase I: 137818190, 137826002. Alternatively: Hexadecanoyl-[acp] + NADP+ <=> trans-Hexadec-2-enoyl-[acp] + NADPH + H+ (R04970, EC 1.3.1.10, 1.3.1.-). Catalysed by enoyl-[acyl-carrier protein] reductase I: 137818190, 137826002; mitochondrial enoyl-[acyl-carrier protein] reductase / trans-2-enoyl-CoA reductase: 137817321.

Reaction sequence 2:
1) Palmitoyl-CoA <=> trans-Hexadec-2-enoyl-CoA. Palmitoyl-CoA + FAD <=> trans-Hexadec-2-enoyl-CoA + FADH2 (R01279, EC 1.3.3.6, 1.3.8.7). Catalysed by acyl-CoA oxidase: 137808101, 137809511, 137810482, 137812304, 137818746, ACX4 (137819601); acyl-CoA dehydrogenase: IBR3 (137823088).
2) trans-Hexadec-2-enoyl-CoA <=> (S)-3-Hydroxyhexadecanoyl-CoA. (S)-3-Hydroxyhexadecanoyl-CoA <=> trans-Hexadec-2-enoyl-CoA + H2O (R04738, EC 4.2.1.17). Catalysed by enoyl-CoA hydratase: ECHIA (137807019); enoyl-CoA hydratase/3-hydroxyacyl-CoA dehydrogenase: 137806776, 137806778, AIM1 (137838082).
3) (S)-3-Hydroxyhexadecanoyl-CoA <=> 3-Oxopalmitoyl-CoA. (S)-3-Hydroxyhexadecanoyl-CoA + NAD+ <=> 3-Oxopalmitoyl-CoA + NADH + H+ (R04737, EC 1.1.1.211, 1.1.1.35). Catalysed by enoyl-CoA hydratase/3-hydroxyacyl-CoA dehydrogenase: 137806776, 137806778, AIM1.
4) 3-Oxopalmitoyl-CoA <=> Tetradecanoyl-CoA + Acetyl-CoA. Tetradecanoyl-CoA + Acetyl-CoA <=> CoA + 3-Oxopalmitoyl-CoA (R03991, EC 2.3.1.16). Catalysed by acetyl-CoA acyltransferase 1: 137806109, 137830416.
5) Tetradecanoyl-CoA <=> trans-Tetradec-2-enoyl-CoA. Tetradecanoyl-CoA + FAD <=> trans-Tetradec-2-enoyl-CoA + FADH2 (R03990, EC 1.3.3.6, 1.3.8.7). Catalysed by acyl-CoA oxidase: 137808101, 137809511, 137810482, 137812304, 137818746, ACX4; acyl-CoA dehydrogenase: IBR3.
6) trans-Tetradec-2-enoyl-CoA <=> (S)-3-Hydroxytetradecanoyl-CoA. (S)-3-Hydroxytetradecanoyl-CoA <=> trans-Tetradec-2-enoyl-CoA + H2O (R04740, EC 4.2.1.17). Catalysed by enoyl-CoA hydratase: ECHIA; enoyl-CoA hydratase/3-hydroxyacyl-CoA dehydrogenase: 137806776, 137806778, AIM1.
7) (S)-3-Hydroxytetradecanoyl-CoA <=> 3-Oxotetradecanoyl-CoA. (S)-3-Hydroxytetradecanoyl-CoA + NAD+ <=> 3-Oxotetradecanoyl-CoA + NADH (R04739, EC 1.1.1.211, 1.1.1.35). Catalysed by enoyl-CoA hydratase/3-hydroxyacyl-CoA dehydrogenase: 137806776, 137806778, AIM1.
8) 3-Oxotetradecanoyl-CoA <=> Lauroyl-CoA + Acetyl-CoA. Lauroyl-CoA + Acetyl-CoA <=> CoA + 3-Oxotetradecanoyl-CoA (R03858, EC 2.3.1.16). Catalysed by acetyl-CoA acyltransferase 1: 137806109, 137830416.
9) Lauroyl-CoA <=> 2-trans-Dodecenoyl-CoA. Lauroyl-CoA + FAD <=> 2-trans-Dodecenoyl-CoA + FADH2 (R03857, EC 1.3.3.6, 1.3.8.7). Catalysed by acyl-CoA oxidase: 137808101, 137809511, 137810482, 137812304, 137818746, ACX4; acyl-CoA dehydrogenase: IBR3.
10) 2-trans-Dodecenoyl-CoA <=> (S)-3-Hydroxydodecanoyl-CoA. (S)-3-Hydroxydodecanoyl-CoA <=> 2-trans-Dodecenoyl-CoA + H2O (R04170, EC 4.2.1.17). Catalysed by enoyl-CoA hydratase: ECHIA; enoyl-CoA hydratase/3-hydroxyacyl-CoA dehydrogenase: 137806776, 137806778, AIM1.
11) (S)-3-Hydroxydodecanoyl-CoA <=> 3-Oxododecanoyl-CoA. (S)-3-Hydroxydodecanoyl-CoA + NAD+ <=> 3-Oxododecanoyl-CoA + NADH + H+ (R04741, EC 1.1.1.211, 1.1.1.35). Catalysed by enoyl-CoA hydratase/3-hydroxyacyl-CoA dehydrogenase: 137806776, 137806778, AIM1.
12) 3-Oxododecanoyl-CoA <=> Decanoyl-CoA + Acetyl-CoA. Decanoyl-CoA + Acetyl-CoA <=> CoA + 3-Oxododecanoyl-CoA (R04742, EC 2.3.1.16). Catalysed by acetyl-CoA acyltransferase 1: 137806109, 137830416.
13) Decanoyl-CoA <=> trans-Dec-2-enoyl-CoA. Decanoyl-CoA + FAD <=> trans-Dec-2-enoyl-CoA + FADH2 (R04754, EC 1.3.3.6, 1.3.8.7). Catalysed by acyl-CoA oxidase: 137808101, 137809511, 137810482, 137812304, 137818746, ACX4; acyl-CoA dehydrogenase: IBR3.
14) trans-Dec-2-enoyl-CoA <=> (S)-Hydroxydecanoyl-CoA. (S)-Hydroxydecanoyl-CoA <=> trans-Dec-2-enoyl-CoA + H2O (R04744, EC 4.2.1.17). Catalysed by enoyl-CoA hydratase: ECHIA; enoyl-CoA hydratase/3-hydroxyacyl-CoA dehydrogenase: 137806776, 137806778, AIM1.
15) (S)-Hydroxydecanoyl-CoA <=> 3-Oxodecanoyl-CoA. (S)-Hydroxydecanoyl-CoA + NAD+ <=> 3-Oxodecanoyl-CoA + NADH + H+ (R04743, EC 1.1.1.211, 1.1.1.35). Catalysed by enoyl-CoA hydratase/3-hydroxyacyl-CoA dehydrogenase: 137806776, 137806778, AIM1.
16) 3-Oxodecanoyl-CoA <=> Octanoyl-CoA + Acetyl-CoA. Octanoyl-CoA + Acetyl-CoA <=> CoA + 3-Oxodecanoyl-CoA (R03778, EC 2.3.1.16). Catalysed by acetyl-CoA acyltransferase 1: 137806109, 137830416.
17) Octanoyl-CoA <=> trans-Oct-2-enoyl-CoA. Octanoyl-CoA + FAD <=> trans-Oct-2-enoyl-CoA + FADH2 (R03777, EC 1.3.3.6, 1.3.8.7). Catalysed by acyl-CoA oxidase: 137808101, 137809511, 137810482, 137812304, 137818746, ACX4; acyl-CoA dehydrogenase: IBR3.
18) trans-Oct-2-enoyl-CoA <=> (S)-3-Hydroxyoctanoyl-CoA. (S)-3-Hydroxyoctanoyl-CoA <=> trans-Oct-2-enoyl-CoA + H2O (R04746, EC 4.2.1.17). Catalysed by enoyl-CoA hydratase: ECHIA; enoyl-CoA hydratase/3-hydroxyacyl-CoA dehydrogenase: 137806776, 137806778, AIM1.
19) (S)-3-Hydroxyoctanoyl-CoA <=> 3-Oxooctanoyl-CoA. (S)-3-Hydroxyoctanoyl-CoA + NAD+ <=> 3-Oxooctanoyl-CoA + NADH + H+ (R04745, EC 1.1.1.211, 1.1.1.35). Catalysed by enoyl-CoA hydratase/3-hydroxyacyl-CoA dehydrogenase: 137806776, 137806778, AIM1.
20) 3-Oxooctanoyl-CoA <=> Hexanoyl-CoA + Acetyl-CoA. Hexanoyl-CoA + Acetyl-CoA <=> CoA + 3-Oxooctanoyl-CoA (R04747, EC 2.3.1.16). Catalysed by acetyl-CoA acyltransferase 1: 137806109, 137830416.
21) Hexanoyl-CoA <=> trans-Hex-2-enoyl-CoA. Hexanoyl-CoA + FAD <=> trans-Hex-2-enoyl-CoA + FADH2 (R04751, EC 1.3.3.6, 1.3.8.7). Catalysed by acyl-CoA oxidase: 137808101, 137809511, 137810482, 137812304, 137818746, ACX4; acyl-CoA dehydrogenase: IBR3.
22) trans-Hex-2-enoyl-CoA <=> (S)-Hydroxyhexanoyl-CoA. (S)-Hydroxyhexanoyl-CoA <=> trans-Hex-2-enoyl-CoA + H2O (R04749, EC 4.2.1.17). Catalysed by enoyl-CoA hydratase: ECHIA; enoyl-CoA hydratase/3-hydroxyacyl-CoA dehydrogenase: 137806776, 137806778, AIM1.
23) (S)-Hydroxyhexanoyl-CoA <=> 3-Oxohexanoyl-CoA. (S)-Hydroxyhexanoyl-CoA + NAD+ <=> 3-Oxohexanoyl-CoA + NADH + H+ (R04748, EC 1.1.1.211, 1.1.1.35). Catalysed by enoyl-CoA hydratase/3-hydroxyacyl-CoA dehydrogenase: 137806776, 137806778, AIM1.
24) 3-Oxohexanoyl-CoA <=> Butanoyl-CoA + Acetyl-CoA. Acetyl-CoA + Butanoyl-CoA <=> CoA + 3-Oxohexanoyl-CoA (R01177, EC 2.3.1.16, 2.3.1.9). Catalysed by acetyl-CoA C-acetyltransferase: 137806827, ACAT2 (137825872); acetyl-CoA acyltransferase 1: 137806109, 137830416.
25) Butanoyl-CoA <=> Crotonoyl-CoA. Butanoyl-CoA + FAD <=> FADH2 + Crotonoyl-CoA (R01175, EC 1.3.3.6, 1.3.8.7). Catalysed by acyl-CoA oxidase: 137808101, 137809511, 137810482, 137812304, 137818746, ACX4; acyl-CoA dehydrogenase: IBR3.
26) Crotonoyl-CoA <=> (S)-3-Hydroxybutanoyl-CoA. (S)-3-Hydroxybutanoyl-CoA <=> Crotonoyl-CoA + H2O (R03026, EC 4.2.1.17). Catalysed by enoyl-CoA hydratase: ECHIA; enoyl-CoA hydratase/3-hydroxyacyl-CoA dehydrogenase: 137806776, 137806778, AIM1.
27) (S)-3-Hydroxybutanoyl-CoA <=> Acetoacetyl-CoA. (S)-3-Hydroxybutanoyl-CoA + NAD+ <=> Acetoacetyl-CoA + NADH + H+ (R01975, EC 1.1.1.35). Catalysed by enoyl-CoA hydratase/3-hydroxyacyl-CoA dehydrogenase: 137806776, 137806778, AIM1.
28) Acetoacetyl-CoA <=> Acetyl-CoA. 2 Acetyl-CoA <=> CoA + Acetoacetyl-CoA (R00238, EC 2.3.1.16, 2.3.1.9). Catalysed by acetyl-CoA C-acetyltransferase: 137806827, ACAT2; acetyl-CoA acyltransferase 1: 137806109, 137830416.

Reaction sequence 3 (genes listed for only part of it):
1) (S)-2,3-Epoxysqualene <=> Cycloartenol (R03200, EC 5.4.99.8). Catalysed by cycloartenol synthase: 137819370, 137838204, 137838206.
2) Cycloartenol <=> 24-Methylidenecycloartanol. Cycloartenol + S-Adenosyl-L-methionine <=> 24-Methylidenecycloartanol + S-Adenosyl-L-homocysteine (R07481, EC 2.1.1.41). Catalysed by sterol 24-C-methyltransferase: SMT1 (137834769), 137836171, 137836176.
3) 24-Methylidenecycloartanol <=> 3beta-Hydroxy-4beta,14alpha-dimethyl-9beta,19-cyclo-5alpha-ergost-24(24(1))-en-4alpha-carboxylate. 24-Methylidenecycloartanol + 6 Ferrocytochrome b5 + 3 Oxygen + 6 H+ <=> 3beta-Hydroxy-4beta,14alpha-dimethyl-9beta,19-cyclo-5alpha-ergost-24(24(1))-en-4alpha-carboxylate + 6 Ferricytochrome b5 + 4 H2O (R12377, EC 1.14.18.10). Catalysed by plant 4,4-dimethylsterol C-4alpha-methyl-monooxygenase: 137808020, 137826833.
4) 3beta-Hydroxy-4beta,14alpha-dimethyl-9beta,19-cyclo-5alpha-ergost-24(24(1))-en-4alpha-carboxylate <=> Cycloeucalenone. 3beta-Hydroxy-4beta,14alpha-dimethyl-9beta,19-cyclo-5alpha-ergost-24(24(1))-en-4alpha-carboxylate + NAD+ <=> Cycloeucalenone + NADH + CO2 + H+ (R12371, EC 1.1.1.418). Catalysed by plant 3beta-hydroxysteroid-4alpha-carboxylate 3-dehydrogenase: 137821459, 137823463.
5) Cycloeucalenone <=> Cycloeucalenol. Reaction R12399. No gene is listed for this step.
6) Cycloeucalenol <=> Obtusifoliol (R03775, EC 5.5.1.9). Catalysed by cycloeucalenol cycloisomerase: CPI1 (137821178).
7) Obtusifoliol <=> 4alpha-Methyl-5alpha-ergosta-8,14,24(28)-trien-3beta-ol. Obtusifoliol + 3 [Reduced NADPH---hemoprotein reductase] + 3 Oxygen <=> 4alpha-Methyl-5alpha-ergosta-8,14,24(28)-trien-3beta-ol + Formate + 3 [Oxidized NADPH---hemoprotein reductase] + 4 H2O (R05731, EC 1.14.14.154). Catalysed by sterol 14alpha-demethylase: CYP51G1 (137812699).
8) 4alpha-Methyl-5alpha-ergosta-8,14,24(28)-trien-3beta-ol <=> 4alpha-Methylfecosterol. 4alpha-Methyl-5alpha-ergosta-8,14,24(28)-trien-3beta-ol + NADPH + H+ <=> 4alpha-Methylfecosterol + NADP+ (R07483, EC 1.3.1.70). Catalysed by Delta14-sterol reductase: FK (137830295).
9) 4alpha-Methylfecosterol <=> 24-Methylenelophenol (R07484, EC 5.3.3.5). Catalysed by cholestenol Delta-isomerase: HYD1 (137838045).
10) 24-Methylenelophenol <=> 24-Ethylidenelophenol. S-Adenosyl-L-methionine + 24-Methylenelophenol <=> S-Adenosyl-L-homocysteine + 24-Ethylidenelophenol (R05776, EC 2.1.1.143). Catalysed by 24-methylenesterol C-methyltransferase: 137820046.
11) 24-Ethylidenelophenol <=> 4alpha-Carboxy-stigmasta-7,24(24(1))-dien-3beta-ol. 24-Ethylidenelophenol + 6 Ferrocytochrome b5 + 3 Oxygen + 6 H+ <=> 4alpha-Carboxy-stigmasta-7,24(24(1))-dien-3beta-ol + 6 Ferricytochrome b5 + 4 H2O (R12379, EC 1.14.18.11). Catalysed by plant 4alpha-monomethylsterol monooxygenase: 137810658, 137810662.
12) 4alpha-Carboxy-stigmasta-7,24(24(1))-dien-3beta-ol <=> Avenastenone. 4alpha-Carboxy-stigmasta-7,24(24(1))-dien-3beta-ol + NAD+ <=> Avenastenone + NADH + CO2 + H+ (R12376, EC 1.1.1.418). Catalysed by plant 3beta-hydroxysteroid-4alpha-carboxylate 3-dehydrogenase: 137821459, 137823463.
13) Avenastenone <=> Delta7-Avenasterol. Reaction R12401. No gene is listed for this step.
14) Delta7-Avenasterol <=> 5-Dehydroavenasterol. Delta7-Avenasterol + 2 Ferrocytochrome b5 + Oxygen + 2 H+ <=> 5-Dehydroavenasterol + 2 Ferricytochrome b5 + 2 H2O (R07486, EC 1.14.19.20). Catalysed by Delta7-sterol 5-desaturase: 137837224.
15) 5-Dehydroavenasterol <=> Isofucosterol (R07487, EC 1.3.1.21). Catalysed by 7-dehydrocholesterol reductase: DWF5 (137819610).
16) Isofucosterol <=> beta-Sitosterol. Isofucosterol + NADPH + H+ <=> beta-Sitosterol + NADP+ (R07488, EC 1.3.1.-). Catalysed by Delta24-sterol reductase: DWF1 (137810379).
17) From the product of step 9: 24-Methylenelophenol <=> 3beta-Hydroxyergosta-7,24(24(1))-dien-4alpha-carboxylate. 24-Methylenelophenol + 6 Ferrocytochrome b5 + 3 Oxygen + 6 H+ <=> 3beta-Hydroxyergosta-7,24(24(1))-dien-4alpha-carboxylate + 6 Ferricytochrome b5 + 4 H2O (R12378, EC 1.14.18.11). Catalysed by plant 4alpha-monomethylsterol monooxygenase: 137810658, 137810662.
18) 3beta-Hydroxyergosta-7,24(24(1))-dien-4alpha-carboxylate <=> Episterone. 3beta-Hydroxyergosta-7,24(24(1))-dien-4alpha-carboxylate + NAD+ <=> Episterone + NADH + CO2 + H+ (R12375, EC 1.1.1.418). Catalysed by plant 3beta-hydroxysteroid-4alpha-carboxylate 3-dehydrogenase: 137821459, 137823463.
19) Episterone <=> Episterol. Reaction R12400. No gene is listed for this step.
20) Episterol <=> 5-Dehydroepisterol. Episterol + 2 Ferrocytochrome b5 + Oxygen + 2 H+ <=> 5-Dehydroepisterol + 2 Ferricytochrome b5 + 2 H2O (R07491, EC 1.14.19.20). Catalysed by Delta7-sterol 5-desaturase: 137837224.
21) 5-Dehydroepisterol <=> 24-Methylenecholesterol (R07492, EC 1.3.1.21). Catalysed by 7-dehydrocholesterol reductase: DWF5.
22) 24-Methylenecholesterol <=> Campesterol. 24-Methylenecholesterol + NADPH + H+ <=> Campesterol + NADP+ (R07493, EC 1.3.1.-). Catalysed by Delta24-sterol reductase: DWF1.

Reaction sequence 4 (genes listed for only part of it):
1) (9Z,12Z,15Z)-Octadecatrienoic acid <=> 13(S)-HPOT. (9Z,12Z,15Z)-Octadecatrienoic acid + Oxygen <=> 13(S)-HPOT (R07869, EC 1.13.11.12). Catalysed by lipoxygenase: LOX6 (137811564), 137812044, 137812183, 137819358, LOX3 (137819750), 137820422, 137831032, 137831033, 137832581.
2) 13(S)-HPOT <=> (9Z,15Z)-(13S)-12,13-Epoxyoctadeca-9,11,15-trienoic acid. 13(S)-HPOT <=> (9Z,15Z)-(13S)-12,13-Epoxyoctadeca-9,11,15-trienoic acid + H2O (R07863, EC 4.2.1.92). Catalysed by hydroperoxide dehydratase: 137806099, AOS (137816453), 137820975, 137828971, 137837835.
3) (9Z,15Z)-(13S)-12,13-Epoxyoctadeca-9,11,15-trienoic acid <=> (9S,13S,15Z)-12-Oxophyto-10,15-dienoate (R03402, EC 5.3.99.6). Catalysed by allene oxide cyclase: 137806249, 137823350, 137837277.
4) (9S,13S,15Z)-12-Oxophyto-10,15-dienoate <=> (9S,13S,15Z)-12-Oxo-10,11-dihydrophyto-15-enoate. (9S,13S,15Z)-12-Oxo-10,11-dihydrophyto-15-enoate + NADP+ <=> (9S,13S,15Z)-12-Oxophyto-10,15-dienoate + NADPH + H+ (R03401, EC 1.3.1.42). Catalysed by 12-oxophytodienoic acid reductase: 137807176, 137807177, 137808478, 137810154, 137810358, 137810359, 137810360, 137813719, 137816279, 137821801, 137830854.
5) (9S,13S,15Z)-12-Oxo-10,11-dihydrophyto-15-enoate <=> OPC8-CoA. ATP + (9S,13S,15Z)-12-Oxo-10,11-dihydrophyto-15-enoate + CoA <=> AMP + Diphosphate + OPC8-CoA (R07887, EC 6.2.1.-). Catalysed by OPC-8:0 CoA ligase 1: 137816285, 137828962.
6) OPC8-CoA <=> trans-2-Enoyl-OPC8-CoA. OPC8-CoA + FAD <=> trans-2-Enoyl-OPC8-CoA + FADH2 (R07888, EC 1.3.3.6). Catalysed by acyl-CoA oxidase: 137808101, 137809511, 137810482, 137812304, 137818746, ACX4.
7) trans-2-Enoyl-OPC8-CoA => 3-Oxo-OPC8-CoA. 3-Hydroxy-OPC8-CoA <=> trans-2-Enoyl-OPC8-CoA + H2O (R07889, EC 4.2.1.17). Catalysed by enoyl-CoA hydratase/3-hydroxyacyl-CoA dehydrogenase: 137806776, 137806778, AIM1. Alternatively: 3-Hydroxy-OPC8-CoA + NAD+ <=> 3-Oxo-OPC8-CoA + NADH + H+ (R07890, EC 1.1.1.211, 1.1.1.35). Catalysed by enoyl-CoA hydratase/3-hydroxyacyl-CoA dehydrogenase: 137806776, 137806778, AIM1.
8) 3-Oxo-OPC8-CoA <=> OPC6-CoA. OPC6-CoA + Acetyl-CoA <=> CoA + 3-Oxo-OPC8-CoA (R07891, EC 2.3.1.16). Catalysed by acetyl-CoA acyltransferase 1: 137806109, 137830416.
9) OPC6-CoA <=> trans-2-Enoyl-OPC6-CoA. OPC6-CoA + FAD <=> trans-2-Enoyl-OPC6-CoA + FADH2 (R07892, EC 1.3.3.6). Catalysed by acyl-CoA oxidase: 137808101, 137809511, 137810482, 137812304, 137818746, ACX4.
10) trans-2-Enoyl-OPC6-CoA => 3-Oxo-OPC6-CoA. 3-Hydroxy-OPC6-CoA <=> trans-2-Enoyl-OPC6-CoA + H2O (R07893, EC 4.2.1.17). Catalysed by enoyl-CoA hydratase/3-hydroxyacyl-CoA dehydrogenase: 137806776, 137806778, AIM1. Alternatively: 3-Hydroxy-OPC6-CoA + NAD+ <=> 3-Oxo-OPC6-CoA + NADH + H+ (R07894, EC 1.1.1.211, 1.1.1.35). Catalysed by enoyl-CoA hydratase/3-hydroxyacyl-CoA dehydrogenase: 137806776, 137806778, AIM1.
11) 3-Oxo-OPC6-CoA <=> OPC4-CoA. OPC4-CoA + Acetyl-CoA <=> CoA + 3-Oxo-OPC6-CoA (R07895, EC 2.3.1.16). Catalysed by acetyl-CoA acyltransferase 1: 137806109, 137830416.
12) OPC4-CoA <=> trans-2-Enoyl-OPC4-CoA. OPC4-CoA + FAD <=> trans-2-Enoyl-OPC4-CoA + FADH2 (R07896, EC 1.3.3.6). Catalysed by acyl-CoA oxidase: 137808101, 137809511, 137810482, 137812304, 137818746, ACX4.
13) trans-2-Enoyl-OPC4-CoA => 3-Oxo-OPC4-CoA. 3-Hydroxy-OPC4-CoA <=> trans-2-Enoyl-OPC4-CoA + H2O (R07897, EC 4.2.1.17). Catalysed by enoyl-CoA hydratase/3-hydroxyacyl-CoA dehydrogenase: 137806776, 137806778, AIM1. Alternatively: 3-Hydroxy-OPC4-CoA + NAD+ <=> 3-Oxo-OPC4-CoA + NADH + H+ (R07898, EC 1.1.1.211, 1.1.1.35). Catalysed by enoyl-CoA hydratase/3-hydroxyacyl-CoA dehydrogenase: 137806776, 137806778, AIM1.
14) 3-Oxo-OPC4-CoA <=> (+)-7-Isojasmonic acid CoA. (+)-7-Isojasmonic acid CoA + Acetyl-CoA <=> CoA + 3-Oxo-OPC4-CoA (R07899, EC 2.3.1.16). Catalysed by acetyl-CoA acyltransferase 1: 137806109, 137830416.
15) (+)-7-Isojasmonic acid CoA <=> (+)-7-Isojasmonic acid. Reaction R07902. No gene is listed for this step.

Reaction sequence 5:
1) Dolichyl phosphate <=> N-Acetyl-D-glucosaminyldiphosphodolichol. UDP-N-acetyl-alpha-D-glucosamine + Dolichyl phosphate <=> UMP + N-Acetyl-D-glucosaminyldiphosphodolichol (R05969, EC 2.7.8.15). Catalysed by UDP-N-acetylglucosamine--dolichyl-phosphate N-acetylglucosaminephosphotransferase: GPT (137830534).
2) N-Acetyl-D-glucosaminyldiphosphodolichol <=> N,N'-Chitobiosyldiphosphodolichol. UDP-N-acetyl-D-glucosamine + N-Acetyl-D-glucosaminyldiphosphodolichol <=> UDP + N,N'-Chitobiosyldiphosphodolichol (R05970, EC 2.4.1.141). Catalysed by beta-1,4-N-acetylglucosaminyltransferase: 137828125; beta-1,4-N-acetylglucosaminyltransferase: 137811248.
3) N,N'-Chitobiosyldiphosphodolichol <=> (GlcNAc)2 (Man)1 (PP-Dol)1. GDP-D-mannose + N,N'-Chitobiosyldiphosphodolichol <=> GDP + G00003 (R05972, EC 2.4.1.142). Catalysed by beta-1,4-mannosyltransferase: 137835063.
4) (GlcNAc)2 (Man)1 (PP-Dol)1 <=> (GlcNAc)2 (Man)2 (PP-Dol)1. GDP-D-mannose + G00003 <=> GDP + G00004 (R05973, EC 2.4.1.132). Catalysed by alpha-1,3/alpha-1,6-mannosyltransferase: 137835258.
5) (GlcNAc)2 (Man)2 (PP-Dol)1 <=> (GlcNAc)2 (Man)3 (PP-Dol)1. GDP-D-mannose + G00004 <=> GDP + G00005 (R06238, EC 2.4.1.257). Catalysed by alpha-1,3/alpha-1,6-mannosyltransferase: 137835258.
6) (GlcNAc)2 (Man)3 (PP-Dol)1 <=> (GlcNAc)2 (Man)4 (PP-Dol)1. G00005 + GDP-D-mannose <=> G10526 + GDP (R06127, EC 2.4.1.131). Catalysed by alpha-1,2-mannosyltransferase: LEW3 (137818572).
7) (GlcNAc)2 (Man)4 (PP-Dol)1 <=> (GlcNAc)2 (Man)5 (PP-Dol)1. G10526 + GDP-D-mannose <=> G00006 + GDP (R06128, EC 2.4.1.131). Catalysed by alpha-1,2-mannosyltransferase: LEW3.
8) (GlcNAc)2 (Man)5 (PP-Dol)1 <=> (GlcNAc)2 (Man)6 (PP-Dol)1. Dolichyl phosphate D-mannose + G00006 <=> Dolichyl phosphate + G10595 (R06258, EC 2.4.1.258). Catalysed by alpha-1,3-mannosyltransferase: ALG3 (137814727).
9) (GlcNAc)2 (Man)6 (PP-Dol)1 <=> (GlcNAc)2 (Man)7 (PP-Dol)1. Dolichyl phosphate D-mannose + G10595 <=> Dolichyl phosphate + G10596 (R06259, EC 2.4.1.259). Catalysed by alpha-1,2-mannosyltransferase: EBS3 (137835136).
10) (GlcNAc)2 (Man)7 (PP-Dol)1 <=> (GlcNAc)2 (Man)8 (PP-Dol)1. Dolichyl phosphate D-mannose + G10596 <=> Dolichyl phosphate + G10597 (R06260, EC 2.4.1.260). Catalysed by alpha-1,6-mannosyltransferase: ALG12 (137818427).

Name of this pathway: Metabolic pathways - Phaseolus vulgaris (common bean)
KEGG pathway pvu01100
Class: Pathway map
